De Novo Triacylglycerol Biosynthesis TG(22:0/20:5(5Z,8Z,11Z,14Z,17Z)/24:1(15Z)) (PW171510)

Organism: Rattus norvegicus
Category: Metabolic
Propagated by homology from PW020890

Summary:
A triglyceride (TG, triacylglycerol, TAG, or triacylglyceride) is an ester derived from glycerol and three fatty acids. Triglycerides are the main constituents of body fat in humans and other animals, as well as vegetable fat. They are also present in the blood to enable the bidirectional transference of adipose fat and blood glucose from the liver, and are a major component of human skin oils. (Wikipedia) De novo biosynthesis of triglycerides is also known as the phosphatidic acid pathway, and it is mainly associated with the liver and adipose tissue. All membrane-localized enzymes are coloured dark green in the image. First, dihydroxyacetone phosphate (or glycerone phosphate) from glycolysis is used by the cytosolic enzyme glycerol-3-phosphate dehydrogenase [NAD(+)] to synthesize sn-glycerol 3-phosphate. Second, the mitochondrial outer membrane enzyme glycerol-3-phosphate acyltransferase esterifies an acyl-group to the sn-1 position of sn-glycerol 3-phosphate to form 1-acyl-sn-glycerol 3-phosphate (lysophosphatidic acid or LPA). The next three steps are localized to the endoplasmic reticulum membrane. The enzyme 1-acyl-sn-glycerol-3-phosphate acyltransferase converts LPA into phosphatidic acid (1,2-diacyl-sn-glycerol 3-phosphate) by esterifying an acyl-group to the sn-2 position of the glycerol backbone. Next, magnesium-dependent phosphatidate phosphatase catalyzes the conversion of phosphatidic acid into diacylglycerol. Last, the enzyme diacylglycerol O-acyltransferase synthesizes triacylglycerol from diacylglycerol and a fatty acyl-CoA.

Proteins:
Glycerol-3-phosphate dehydrogenase [NAD(+)], cytoplasmic (Gpd1, Q5I0F4)

Metabolites:
Coenzyme A; DG(22:0/20:5(5Z,8Z,11Z,14Z,17Z)/0:0); Dihydroxyacetone phosphate; Docosanoyl-CoA; Eicosapentaenoyl-CoA; Glycerol 3-phosphate; Hydrogen Ion; LysoPA(22:0/0:0); NAD; NADH; Nervonoyl-CoA; PA(22:0/20:5(5Z,8Z,11Z,14Z,17Z)); Phosphate; TG(22:0/20:5(5Z,8Z,11Z,14Z,17Z)/24:1(15Z)); Water

Reactions among these elements:
1. Dihydroxyacetone phosphate + NADH => Glycerol 3-phosphate + NAD; catalysed by Glycerol-3-phosphate dehydrogenase [NAD(+)], cytoplasmic
2. Docosanoyl-CoA + Glycerol 3-phosphate => Coenzyme A + LysoPA(22:0/0:0); catalysed by Glycerol-3-phosphate acyltransferase (Gpat2)
3. LysoPA(22:0/0:0) + Eicosapentaenoyl-CoA => Coenzyme A + PA(22:0/20:5(5Z,8Z,11Z,14Z,17Z)); catalysed by 1-Acyl-sn-glycerol-3-phosphate acyltransferase
4. PA(22:0/20:5(5Z,8Z,11Z,14Z,17Z)) + Water => DG(22:0/20:5(5Z,8Z,11Z,14Z,17Z)/0:0) + Phosphate; catalysed by Phosphatidate phosphatase
5. DG(22:0/20:5(5Z,8Z,11Z,14Z,17Z)/0:0) + Nervonoyl-CoA => TG(22:0/20:5(5Z,8Z,11Z,14Z,17Z)/24:1(15Z)) + Coenzyme A; catalysed by Diacylglycerol O-acyltransferase